# Phenylalanine, tyrosine and tryptophan biosynthesis - Acidovorax sp. JMULE5
KEGG pathway aciv00400
Organism: Acidovorax sp. JMULE5 (Prokaryotes > Bacteria > Betaproteobacteria > Acidovorax)
The steps and any description are KEGG's general ones. This genome's genes are matched to them by orthology.
Only part of this genome's gene assignments is listed here.
Class: Metabolism > Amino acid metabolism

Phenylalanine biosynthesis, chorismate => phenylpyruvate => phenylalanine (module M00024, complete in this genome):
(1) Chorismate <=> Prephenate (R01715, EC 5.4.99.5). Catalysed by chorismate mutase / prephenate dehydratase: pheA (EXV95_06515).
(2) Prephenate => Phenylpyruvate. Prephenate <=> Phenylpyruvate + H2O + CO2 (R01373, EC 4.2.1.51, 4.2.1.91). Catalysed by cyclohexadienyl dehydratase: EXV95_00435; chorismate mutase / prephenate dehydratase: pheA.
(3) Phenylpyruvate <=> L-Phenylalanine. Reaction R00694.

Further reactions:
- 3-Dehydroquinate <=> 3-Dehydroshikimate. 3-Dehydroquinate <=> 3-Dehydroshikimate + H2O (R03084, EC 4.2.1.10). Catalysed by 3-dehydroquinate dehydratase II: aroQ (EXV95_00510).
- 1-(2-Carboxyphenylamino)-1-deoxy-D-ribulose 5-phosphate <=> Indoleglycerol phosphate. 1-(2-Carboxyphenylamino)-1-deoxy-D-ribulose 5-phosphate <=> Indoleglycerol phosphate + CO2 + H2O (R03508, EC 4.1.1.48). Catalysed by indole-3-glycerol phosphate synthase: trpC (EXV95_14180).
- L-Arogenate => L-Phenylalanine. L-Arogenate <=> L-Phenylalanine + H2O + CO2 (R00691, EC 4.2.1.51, 4.2.1.91). Catalysed by cyclohexadienyl dehydratase: EXV95_00435; chorismate mutase / prephenate dehydratase: pheA.

Modules complete in this genome:
- Shikimate pathway, phosphoenolpyruvate + erythrose-4P => chorismate (M00022)
- Phenylalanine biosynthesis, chorismate => phenylpyruvate => phenylalanine (M00024)
- Tyrosine biosynthesis, chorismate => HPP => tyrosine (M00025)
